# RNA polymerase - Candidatus Portiera aleyrodidarum AF-CAI
KEGG pathway pli03020
Organism: Candidatus Portiera aleyrodidarum AF-CAI (Prokaryotes > Bacteria > other Gammaproteobacteria > Portiera)
Genes are placed on KEGG's reference pathway by orthology. The organism may not use every step.
Class: Genetic Information Processing > Transcription

Genes:
* rpoA (PLF_113): DNA-directed RNA polymerase subunit alpha [K03040; EC 2.7.7.6]
* rpoB (PLF_145): DNA-directed RNA polymerase subunit beta [K03043; EC 2.7.7.6]
* rpoC (PLF_144): DNA-directed RNA polymerase subunit beta' [K03046; EC 2.7.7.6]
